One subsystem of Bradyrhizobium japonicum_GCF_001887695.1 (jmcamza/biotech-strains-gems), a genome-scale metabolic model of Bradyrhizobium japonicum: 11 reactions and 9 genes.
The model file names no subsystems; reactions are grouped by the subsystem or pathway that their identifiers have in BiGG, VMH, KEGG or MetaCyc, so a group may be only a fragment of its pathway.

1. Aldehyde dehydrogenase  propanal  NAD
   H2O + NAD+ + Propanal → 2 H+ + NADH + Propionate (n-C3:0)  (cytosol)
   Genes: WP_071909456.1 or WP_081369427.1

2. Aldehyde dehydrogenase  aminoacetaldehyde  NAD
   H2O + NAD+ + Aminoacetaldehyde → Glycine + H+ + NADH  (cytosol)
   Genes: WP_071909456.1 or WP_081369427.1

3. Aldehyde dehydrogenase  hexanal  NAD, EC 1.2.1.3, 1.2.1.36, 1.2.1.48
   H2O + NAD+ + Hexanal → 2 H+ + Hexanoate (n-C6:0) + NADH  (cytosol)
   Genes: WP_071909456.1 or WP_081369427.1

4. FORAMD, EC 3.5.1.49
   H2O + Formamide → Formate + Ammonium  (cytosol)
   Genes: WP_071909098.1

5. Galactarate dehydratase, EC 4.2.1.42
   D Galactarate → H2O + 5 Dehydro 4 deoxy D glucarate  (cytosol)
   Genes: WP_071912152.1

6. 5 dehydro 4 deoxyglucarate aldolase, EC 4.1.2.20
   5 Dehydro 4 deoxy D glucarate → Pyruvate + 2 Hydroxy 3 oxopropanoate  (cytosol)

7. 2 hydroxy 3 oxopropionate reductase  NAD, EC 1.1.1, 1.1.1.60
   (R)-Glycerate + NAD+ ⇌ H+ + NADH + 2 Hydroxy 3 oxopropanoate  (cytosol)
   Genes: WP_071915183.1

8. Glucarate dehydratase, EC 4.2.1.40
   D-Glucarate → H2O + 5 Dehydro 4 deoxy D glucarate  (cytosol)
   Genes: WP_071912157.1

9. Glyoxalate carboligase, EC 4.1.1.47
   2 Glyoxylate + H+ → CO2 + 2 Hydroxy 3 oxopropanoate  (cytosol)
   Genes: WP_071910758.1

10. Maltodextrin glucosidase  dextrin
   2 H2O + Dextrin → 2 D-Glucose  (cytosol)
   Genes: WP_071909001.1

11. Tartrate decarboxylase, EC 4.1.1.73
   H+ + L-tartrate → CO2 + (R)-Glycerate  (cytosol)
   Genes: WP_063981564.1

Subsystem: Carbohydrates and related molecules